One subsystem of AGORA2 Staphylococcus aureus subsp aureus str JKD6008, a genome-scale metabolic model of Staphylococcus aureus subsp aureus str JKD6008, version 2.01: 9 reactions and 14 genes.

1. Acetyl Coenzyme A C-Acetyltransferase, EC 2.3.1.9
   2 Acetyl-CoA ⇌ Acetoacetyl-CoA + Coenzyme A  (cytosol)
   Genes: (SAA6008_RS01025 or SAA6008_RS01705 or SAA6008_RS03080) or (SAA6008_RS03080 or SAA6008_RS01705)

2. anthranilate synthase, EC 4.1.3.27
   chorismate + L-glutamine → anthranilate + L-glutamate + proton + Pyruvate  (cytosol)
   Genes: 546342.4.1408_1.peg or 546342.4.1409_2.peg

3. anthranilate phosphoribosyltransferase, EC 2.4.2.18
   anthranilate + 5-Phospho-alpha-D-ribose 1-diphosphate → Diphosphate + N-(5-Phospho-D-ribosyl)anthranilate  (cytosol)
   Genes: 546342.4.1410_5.peg

4. phosphoribosylanthranilate isomerase, EC 5.3.1.24
   N-(5-Phospho-D-ribosyl)anthranilate ⇌ 1-(2-Carboxyphenylamino)-1-deoxy-D-ribulose 5-phosphate  (cytosol)
   Genes: 546342.4.1412_6.peg

5. indole-3-glycerol-phosphate synthase, EC 4.1.1.48
   1-(2-Carboxyphenylamino)-1-deoxy-D-ribulose 5-phosphate + proton → C-(3-Indolyl)-glycerol 3-phosphate + Carbon dioxide + Water  (cytosol)
   Genes: 546342.4.1411_9.peg

6. tryptophan synthase (indoleglycerol phosphate), EC 4.2.1.20
   C-(3-Indolyl)-glycerol 3-phosphate + L-serine → Glyceraldehyde 3-phosphate + Water + L-tryptophan  (cytosol)
   Genes: 546342.4.1413_11.peg or 546342.4.1414_10.peg

7. (1S,2R)-1-C-(indol-3-yl)glycerol 3-phosphate, EC 4.2.1.20
   C-(3-Indolyl)-glycerol 3-phosphate ⇌ Glyceraldehyde 3-phosphate + Indole  (cytosol)
   Genes: SAA6008_RS07080 and SAA6008_RS07075

8. tryptophan synthase (indole), EC 4.2.1.122, 4.2.1.20
   Indole + L-serine → Water + L-tryptophan  (cytosol)
   Genes: SAA6008_RS07080 and SAA6008_RS07075

9. anthranilate synthase 2, EC 4.1.3.27
   chorismate + Ammonium → anthranilate + Water + proton + Pyruvate  (cytosol)
   Genes: SAA6008_RS07050 and SAA6008_RS07055

Genes: SAA6008_RS01025, SAA6008_RS01705, SAA6008_RS03080, 546342.4.1410_5.peg, 546342.4.1408_1.peg, 546342.4.1409_2.peg, SAA6008_RS07050, SAA6008_RS07055, 546342.4.1411_9.peg, 546342.4.1412_6.peg, 546342.4.1413_11.peg, 546342.4.1414_10.peg, SAA6008_RS07080, SAA6008_RS07075

Subsystem: Tryptophan metabolism